Pathway: Metabolic pathways - Halorhabdus sp. CBA1104 (part 1 of 4)
KEGG pathway hala01100
Organism: Halorhabdus sp. CBA1104 (Prokaryotes > Archaea > Methanobacteriota > Halorhabdus)
Genes are placed on KEGG's reference pathway by orthology. The organism may not use every step.
Class: Pathway map

Valine/isoleucine biosynthesis, pyruvate => valine / 2-oxobutanoate => isoleucine (module M00019, complete in this genome):
1) Pyruvate <=> (S)-2-Acetolactate. (S)-2-Acetolactate + CO2 <=> 2 Pyruvate (R00226, EC 2.2.1.6). Catalysed by acetolactate synthase I/II/III large subunit: ilvB (Hrd1104_06325); acetolactate synthase I/III small subunit: ilvN (Hrd1104_06320).
2) (S)-2-Acetolactate <=> 3-Hydroxy-3-methyl-2-oxobutanoic acid (R05071, EC 1.1.1.86). Catalysed by ketol-acid reductoisomerase: ilvC (Hrd1104_06315).
3) 3-Hydroxy-3-methyl-2-oxobutanoic acid => (R)-2,3-Dihydroxy-3-methylbutanoate. (R)-2,3-Dihydroxy-3-methylbutanoate + NADP+ <=> 3-Hydroxy-3-methyl-2-oxobutanoic acid + NADPH + H+ (R04440, EC 1.1.1.86). Catalysed by ketol-acid reductoisomerase: ilvC.
- Alternative to steps 2-3: (S)-2-Acetolactate => (R)-2,3-Dihydroxy-3-methylbutanoate. (R)-2,3-Dihydroxy-3-methylbutanoate + NADP+ <=> (S)-2-Acetolactate + NADPH + H+ (R04439, EC 1.1.1.86). Catalysed by ketol-acid reductoisomerase: ilvC.
4) (R)-2,3-Dihydroxy-3-methylbutanoate <=> 3-Methyl-2-oxobutanoic acid. (R)-2,3-Dihydroxy-3-methylbutanoate <=> 3-Methyl-2-oxobutanoic acid + H2O (R04441, EC 4.2.1.9). Catalysed by dihydroxy-acid dehydratase: ilvD (Hrd1104_01265), ilvD (Hrd1104_04315).
5) 3-Methyl-2-oxobutanoic acid <=> L-Valine. L-Valine + 2-Oxoglutarate <=> 3-Methyl-2-oxobutanoic acid + L-Glutamate (R01214, EC 2.6.1.42). Catalysed by branched-chain amino acid aminotransferase: Hrd1104_00295, Hrd1104_07810.
6) New starting compound: 2-Oxobutanoate <=> (S)-2-Aceto-2-hydroxybutanoate. Pyruvate + 2-Oxobutanoate <=> (S)-2-Aceto-2-hydroxybutanoate + CO2 (R08648, EC 2.2.1.6). Catalysed by acetolactate synthase I/II/III large subunit: ilvB; acetolactate synthase I/III small subunit: ilvN.
7) (S)-2-Aceto-2-hydroxybutanoate <=> (R)-3-Hydroxy-3-methyl-2-oxopentanoate (R05069, EC 1.1.1.86). Catalysed by ketol-acid reductoisomerase: ilvC.
8) (R)-3-Hydroxy-3-methyl-2-oxopentanoate => (R)-2,3-Dihydroxy-3-methylpentanoate. (R)-2,3-Dihydroxy-3-methylpentanoate + NADP+ <=> (R)-3-Hydroxy-3-methyl-2-oxopentanoate + NADPH + H+ (R05068, EC 1.1.1.86). Catalysed by ketol-acid reductoisomerase: ilvC.
9) (R)-2,3-Dihydroxy-3-methylpentanoate <=> (S)-3-Methyl-2-oxopentanoic acid. (R)-2,3-Dihydroxy-3-methylpentanoate <=> (S)-3-Methyl-2-oxopentanoic acid + H2O (R05070, EC 4.2.1.9). Catalysed by dihydroxy-acid dehydratase: ilvD.
10) (S)-3-Methyl-2-oxopentanoic acid <=> L-Isoleucine. L-Isoleucine + 2-Oxoglutarate <=> (S)-3-Methyl-2-oxopentanoic acid + L-Glutamate (R02199, EC 2.6.1.42). Catalysed by branched-chain amino acid aminotransferase: Hrd1104_00295, Hrd1104_07810.

C5 isoprenoid biosynthesis, mevalonate pathway, archaea (module M00849, complete in this genome):
1) Acetyl-CoA <=> Acetoacetyl-CoA. 2 Acetyl-CoA <=> CoA + Acetoacetyl-CoA (R00238, EC 2.3.1.9). Catalysed by acetyl-CoA C-acetyltransferase: Hrd1104_04330.
2) Acetoacetyl-CoA + Acetyl-CoA <=> (S)-3-Hydroxy-3-methylglutaryl-CoA. (S)-3-Hydroxy-3-methylglutaryl-CoA + CoA <=> Acetyl-CoA + H2O + Acetoacetyl-CoA (R01978, EC 2.3.3.10). Catalysed by hydroxymethylglutaryl-CoA synthase: Hrd1104_05995.
3) (S)-3-Hydroxy-3-methylglutaryl-CoA <=> (R)-Mevalonate. (R)-Mevalonate + CoA + 2 NADP+ <=> (S)-3-Hydroxy-3-methylglutaryl-CoA + 2 NADPH + 2 H+ (R02082, EC 1.1.1.34). Catalysed by hydroxymethylglutaryl-CoA reductase (NADPH): hmgA (Hrd1104_06135).
4) (R)-Mevalonate <=> (R)-5-Phosphomevalonate. ATP + (R)-Mevalonate <=> ADP + (R)-5-Phosphomevalonate (R02245, EC 2.7.1.36). Catalysed by mevalonate kinase: mvk (Hrd1104_07345).
5) (R)-5-Phosphomevalonate <=> trans-Anhydromevalonate 5-phosphate. (R)-5-Phosphomevalonate <=> trans-Anhydromevalonate 5-phosphate + H2O (R12894, EC 4.2.1.182). Catalysed by phosphomecalonate degydratase small subunit: Hrd1104_02530; phosphomecalonate degydratase large subunit: Hrd1104_02525.
6) trans-Anhydromevalonate 5-phosphate <=> Isopentenyl phosphate. trans-Anhydromevalonate 5-phosphate <=> Isopentenyl phosphate + CO2 (R12895, EC 4.1.1.126). Catalysed by flavin prenyltransferase: Hrd1104_02535; anhydromevalonate phosphate decarboxylase: Hrd1104_02520.
- Alternative to steps 5-6: (R)-5-Phosphomevalonate <=> Isopentenyl phosphate. (R)-5-Phosphomevalonate + ATP <=> Isopentenyl phosphate + ADP + Orthophosphate + CO2 (R10561, EC 4.1.1.99). Catalysed by phosphomevalonate decarboxylase: mvaD (Hrd1104_09580).
7) From the product of step 3: (R)-Mevalonate <=> (R)-Mevalonate 3-phosphate. Reaction R10779. No gene is listed for this step.
8) (R)-Mevalonate 3-phosphate <=> (R)-Mevalonate 3,5-bisphosphate. Reaction R10780. No gene is listed for this step.
9) (R)-Mevalonate 3,5-bisphosphate <=> Isopentenyl phosphate. Reaction R10781. No gene is listed for this step.
10) Isopentenyl phosphate <=> Isopentenyl diphosphate. ATP + Isopentenyl phosphate <=> ADP + Isopentenyl diphosphate (R10093, EC 2.7.4.26). Catalysed by isopentenyl phosphate kinase: Hrd1104_07350.
11) Isopentenyl diphosphate <=> Dimethylallyl diphosphate (R01123, EC 5.3.3.2). Catalysed by isopentenyl-diphosphate Delta-isomerase: Hrd1104_05400.

Deoxyribonucleotide biosynthesis, ADP/GDP/CDP/UDP => dATP/dGTP/dCTP/dUTP (module M00053, complete in this genome):
1) ADP <=> dADP. dADP + Thioredoxin disulfide + H2O <=> Thioredoxin + ADP (R02017, EC 1.17.4.1). Catalysed by ribonucleoside-diphosphate reductase alpha chain: Hrd1104_00005, Hrd1104_04905; ribonucleoside-diphosphate reductase beta chain: Hrd1104_04900.
2) dADP <=> dATP. ATP + dADP <=> ADP + dATP (R01137, EC 2.7.4.6). Catalysed by nucleoside-diphosphate kinase: Hrd1104_04285.
3) New starting compound: GDP <=> dGDP. dGDP + Thioredoxin disulfide + H2O <=> GDP + Thioredoxin (R02019, EC 1.17.4.1). Catalysed by ribonucleoside-diphosphate reductase alpha chain: Hrd1104_00005, Hrd1104_04905; ribonucleoside-diphosphate reductase beta chain: Hrd1104_04900.
4) dGDP <=> dGTP. ATP + dGDP <=> ADP + dGTP (R01857, EC 2.7.4.6). Catalysed by nucleoside-diphosphate kinase: Hrd1104_04285.
5) New starting compound: CDP <=> dCDP. dCDP + Thioredoxin disulfide + H2O <=> Thioredoxin + CDP (R02024, EC 1.17.4.1). Catalysed by ribonucleoside-diphosphate reductase alpha chain: Hrd1104_00005, Hrd1104_04905; ribonucleoside-diphosphate reductase beta chain: Hrd1104_04900.
6) dCDP <=> dCTP. ATP + dCDP <=> ADP + dCTP (R02326, EC 2.7.4.6). Catalysed by nucleoside-diphosphate kinase: Hrd1104_04285.
7) New starting compound: UDP <=> dUDP. dUDP + Thioredoxin disulfide + H2O <=> Thioredoxin + UDP (R02018, EC 1.17.4.1). Catalysed by ribonucleoside-diphosphate reductase alpha chain: Hrd1104_00005, Hrd1104_04905; ribonucleoside-diphosphate reductase beta chain: Hrd1104_04900.
8) dUDP <=> dUTP. ATP + dUDP <=> ADP + dUTP (R02331, EC 2.7.4.6). Catalysed by nucleoside-diphosphate kinase: Hrd1104_04285.

Citrate cycle, first carbon oxidation, oxaloacetate => 2-oxoglutarate (module M00010, complete in this genome):
1) Oxaloacetate + Acetyl-CoA <=> Citrate. Citrate + CoA <=> Acetyl-CoA + H2O + Oxaloacetate (R00351, EC 2.3.3.1, 2.3.3.5). Catalysed by citrate synthase: Hrd1104_06505, Hrd1104_12615.
2) Citrate <=> Isocitrate. Citrate <=> cis-Aconitate + H2O (R01325, EC 4.2.1.3). Catalysed by aconitate hydratase: Hrd1104_10045. Then: Isocitrate <=> cis-Aconitate + H2O (R01900, EC 4.2.1.3). Catalysed by aconitate hydratase: Hrd1104_10045. Alternatively: Citrate <=> Isocitrate (R01324, EC 4.2.1.3). Catalysed by aconitate hydratase: Hrd1104_10045.
3) Isocitrate <=> 2-Oxoglutarate. Isocitrate + NADP+ <=> Oxalosuccinate + NADPH + H+ (R01899, EC 1.1.1.42). Catalysed by isocitrate dehydrogenase: Hrd1104_06115. Then: Oxalosuccinate <=> 2-Oxoglutarate + CO2 (R00268, EC 1.1.1.42). Catalysed by isocitrate dehydrogenase: Hrd1104_06115. Alternatively: Isocitrate + NADP+ <=> 2-Oxoglutarate + CO2 + NADPH + H+ (R00267, EC 1.1.1.42). Catalysed by isocitrate dehydrogenase: Hrd1104_06115.

Tryptophan biosynthesis, chorismate => tryptophan (module M00023, complete in this genome):
1) Chorismate <=> Anthranilate. Chorismate + Ammonia <=> Anthranilate + Pyruvate + H2O (R00985, EC 4.1.3.27). Catalysed by anthranilate synthase component I: pabB (Hrd1104_07825), trpE (Hrd1104_13060); anthranilate synthase component II: Hrd1104_07820, Hrd1104_13065. Alternatively: Chorismate + L-Glutamine <=> Anthranilate + Pyruvate + L-Glutamate (R00986, EC 4.1.3.27). Catalysed by anthranilate synthase component I: pabB, trpE; anthranilate synthase component II: Hrd1104_07820, Hrd1104_13065.
2) Anthranilate <=> N-(5-Phospho-D-ribosyl)anthranilate. N-(5-Phospho-D-ribosyl)anthranilate + Diphosphate <=> Anthranilate + 5-Phospho-alpha-D-ribose 1-diphosphate (R01073, EC 2.4.2.18). Catalysed by anthranilate phosphoribosyltransferase: Hrd1104_00530, trpD (Hrd1104_13050).
3) N-(5-Phospho-D-ribosyl)anthranilate <=> 1-(2-Carboxyphenylamino)-1-deoxy-D-ribulose 5-phosphate (R03509, EC 5.3.1.24). Catalysed by phosphoribosylanthranilate isomerase: Hrd1104_13055.
4) 1-(2-Carboxyphenylamino)-1-deoxy-D-ribulose 5-phosphate <=> Indoleglycerol phosphate. 1-(2-Carboxyphenylamino)-1-deoxy-D-ribulose 5-phosphate <=> Indoleglycerol phosphate + CO2 + H2O (R03508, EC 4.1.1.48). Catalysed by indole-3-glycerol phosphate synthase: Hrd1104_09855.
5) Indoleglycerol phosphate <=> L-Tryptophan. L-Serine + Indoleglycerol phosphate <=> L-Tryptophan + D-Glyceraldehyde 3-phosphate + H2O (R02722, EC 4.2.1.20). Catalysed by tryptophan synthase alpha chain: Hrd1104_09845; tryptophan synthase beta chain: trpB (Hrd1104_09850).

F420 biosynthesis, archaea (module M00378, complete in this genome):
1) 5-Amino-6-(1-D-ribitylamino)uracil <=> 5-Amino-5-(4-hydroxybenzyl)-6-(D-ribitylimino)-5,6-dihydrouracil. 5-Amino-6-(1-D-ribitylamino)uracil + L-Tyrosine + S-Adenosyl-L-methionine <=> 5-Amino-5-(4-hydroxybenzyl)-6-(D-ribitylimino)-5,6-dihydrouracil + Iminoglycine + L-Methionine + 5'-Deoxyadenosine (R12161, EC 2.5.1.147). Catalysed by 5-amino-6-(D-ribitylamino)uracil---L-tyrosine 4-hydroxyphenyl transferase: cofH (Hrd1104_08980).
2) 5-Amino-5-(4-hydroxybenzyl)-6-(D-ribitylimino)-5,6-dihydrouracil <=> 7,8-Didemethyl-8-hydroxy-5-deazariboflavin. 5-Amino-5-(4-hydroxybenzyl)-6-(D-ribitylimino)-5,6-dihydrouracil + S-Adenosyl-L-methionine <=> 7,8-Didemethyl-8-hydroxy-5-deazariboflavin + Ammonia + L-Methionine + 5'-Deoxyadenosine (R12162, EC 4.3.1.32). Catalysed by 7,8-didemethyl-8-hydroxy-5-deazariboflavin synthase: cofG (Hrd1104_08990).
3) New starting compound: (2S)-2-Phospholactate <=> (2S)-Lactyl-2-diphospho-5'-guanosine. (2S)-2-Phospholactate + GTP <=> (2S)-Lactyl-2-diphospho-5'-guanosine + Diphosphate (R09397, EC 2.7.7.68). Catalysed by 2-phospho-L-lactate/phosphoenolpyruvate guanylyltransferase: cofC (Hrd1104_08995).
4) (2S)-Lactyl-2-diphospho-5'-guanosine + 7,8-Didemethyl-8-hydroxy-5-deazariboflavin <=> Coenzyme F420-0. 7,8-Didemethyl-8-hydroxy-5-deazariboflavin + (2S)-Lactyl-2-diphospho-5'-guanosine <=> Coenzyme F420-0 + GMP (R09398, EC 2.7.8.28). Catalysed by LPPG:FO 2-phospho-L-lactate transferase: Hrd1104_04245.
5) Coenzyme F420-0 <=> Coenzyme F420-1. Coenzyme F420-0 + GTP + L-Glutamate <=> Coenzyme F420-1 + GDP + Orthophosphate (R09399, EC 6.3.2.31). Catalysed by coenzyme F420-0:L-glutamate ligase / coenzyme F420-1:gamma-L-glutamate ligase: Hrd1104_10090.
6) Coenzyme F420-1 <=> Coenzyme F420. Coenzyme F420-1 + GTP + L-Glutamate <=> Coenzyme F420 + GDP + Orthophosphate (R09400, EC 6.3.2.34). Catalysed by coenzyme F420-0:L-glutamate ligase / coenzyme F420-1:gamma-L-glutamate ligase: Hrd1104_10090.

Pyrimidine deoxyribonucleotide biosynthesis, UDP => dTTP (module M00938, complete in this genome):
1) UDP <=> dUDP. Reaction R02018 (Hrd1104_00005, Hrd1104_04905, Hrd1104_04900), as in step 7 of module M00053.
2) dUDP <=> dUTP. Reaction R02331 (Hrd1104_04285), as in step 8 of module M00053.
3) dUTP <=> dUMP. dUTP + H2O <=> dUMP + Diphosphate (R02100, EC 3.6.1.23). Catalysed by dUTP diphosphatase: Hrd1104_10040.
4) dUMP <=> dTMP. dUMP + 5,10-Methylenetetrahydrofolate <=> Dihydrofolate + dTMP (R02101, EC 2.1.1.45). Catalysed by thymidylate synthase: thyA (Hrd1104_02605).
5) dTMP <=> dTDP. ATP + dTMP <=> ADP + dTDP (R02094, EC 2.7.4.9). Catalysed by dTMP kinase: Hrd1104_09020.
6) dTDP <=> dTTP. ATP + dTDP <=> ADP + dTTP (R02093, EC 2.7.4.6). Catalysed by nucleoside-diphosphate kinase: Hrd1104_04285.

Bacterioruberin biosynthesis, archaea, lycopene => bacterioruberin (module M01041, complete in this genome):
1) Lycopene <=> Dihydroisopentenyldehydrorhodopin. Dimethylallyl diphosphate + Lycopene + H2O <=> Dihydroisopentenyldehydrorhodopin + Diphosphate (R12285, EC 2.5.1.150). Catalysed by lycopene elongase/hydratase (dihydrobisanhydrobacterioruberin-forming): Hrd1104_01370.
2) Dihydroisopentenyldehydrorhodopin <=> Isopentenyldehydrorhodopin. Dihydroisopentenyldehydrorhodopin + Acceptor <=> Isopentenyldehydrorhodopin + Reduced acceptor (R12708, EC 1.3.99.37). Catalysed by 1-hydroxy-2-isopentenylcarotenoid 3,4-desaturase: crtI (Hrd1104_01365), crtI (Hrd1104_03715).
3) Isopentenyldehydrorhodopin <=> Dihydrobisanhydrobacterioruberin. Dimethylallyl diphosphate + Isopentenyldehydrorhodopin + H2O <=> Dihydrobisanhydrobacterioruberin + Diphosphate (R12286, EC 2.5.1.150). Catalysed by lycopene elongase/hydratase (dihydrobisanhydrobacterioruberin-forming): Hrd1104_01370.
4) Dihydrobisanhydrobacterioruberin <=> Bisanhydrobacterioruberin. Dihydrobisanhydrobacterioruberin + Acceptor <=> Bisanhydrobacterioruberin + Reduced acceptor (R12709, EC 1.3.99.37). Catalysed by 1-hydroxy-2-isopentenylcarotenoid 3,4-desaturase: crtI.
5) Bisanhydrobacterioruberin <=> Monoanhydrobacterioruberin. Monoanhydrobacterioruberin <=> Bisanhydrobacterioruberin + H2O (R12712, EC 4.2.1.161). Catalysed by bisanhydrobacterioruberin hydratase: Hrd1104_01375.
6) Monoanhydrobacterioruberin <=> Bacterioruberin. Bacterioruberin <=> Monoanhydrobacterioruberin + H2O (R12711, EC 4.2.1.161). Catalysed by bisanhydrobacterioruberin hydratase: Hrd1104_01375.

Pyrimidine ribonucleotide biosynthesis, UMP => UDP/UTP,CDP/CTP (module M00052, complete in this genome):
1) UMP <=> UDP. ATP + UMP <=> ADP + UDP (R00158, EC 2.7.4.22). Catalysed by uridylate kinase: Hrd1104_02950.
2) UDP <=> UTP. ATP + UDP <=> ADP + UTP (R00156, EC 2.7.4.6). Catalysed by nucleoside-diphosphate kinase: Hrd1104_04285.
3) UTP <=> CTP. ATP + UTP + Ammonia <=> ADP + Orthophosphate + CTP (R00571, EC 6.3.4.2). Catalysed by CTP synthase: Hrd1104_05365. Alternatively: ATP + UTP + L-Glutamine + H2O <=> ADP + Orthophosphate + CTP + L-Glutamate (R00573, EC 6.3.4.2). Catalysed by CTP synthase: Hrd1104_05365.
4) CTP <=> CDP. ATP + CDP <=> ADP + CTP (R00570, EC 2.7.4.6). Catalysed by nucleoside-diphosphate kinase: Hrd1104_04285.

Pentose phosphate pathway, non-oxidative phase, fructose-6P => ribose-5P (module M00007, complete in this genome):
1) D-Fructose 6-phosphate + D-Glyceraldehyde 3-phosphate <=> D-Erythrose 4-phosphate + D-Xylulose 5-phosphate (R01067, EC 2.2.1.1). Catalysed by transketolase: Hrd1104_02550, Hrd1104_02555.
2) D-Erythrose 4-phosphate + D-Fructose 6-phosphate <=> Sedoheptulose 7-phosphate + D-Glyceraldehyde 3-phosphate. Sedoheptulose 7-phosphate + D-Glyceraldehyde 3-phosphate <=> D-Erythrose 4-phosphate + D-Fructose 6-phosphate (R08575, EC 2.2.1.2). Catalysed by transaldolase: fsa (Hrd1104_02560).
3) Sedoheptulose 7-phosphate + D-Glyceraldehyde 3-phosphate <=> D-Ribose 5-phosphate + D-Xylulose 5-phosphate (R01641, EC 2.2.1.1). Catalysed by transketolase: Hrd1104_02550, Hrd1104_02555.
4) D-Xylulose 5-phosphate <=> D-Ribulose 5-phosphate. D-Ribulose 5-phosphate <=> D-Xylulose 5-phosphate (R01529, EC 5.1.3.1). Catalysed by ribulose-phosphate 3-epimerase: rpe (Hrd1104_02580).
5) D-Ribulose 5-phosphate <=> D-Ribose 5-phosphate. D-Ribose 5-phosphate <=> D-Ribulose 5-phosphate (R01056, EC 5.3.1.6). Catalysed by ribose 5-phosphate isomerase A: rpiA (Hrd1104_02190).

Ornithine biosynthesis, mediated by LysW, glutamate => ornithine (module M00763, complete in this genome):
1) L-Glutamate <=> LysW-L-glutamate. L-Glutamate + alpha-Aminoadipate carrier protein LysW + ATP <=> LysW-L-glutamate + ADP + Orthophosphate (R10929, EC 6.3.2.60). Catalysed by glutamate---[amino group carrier protein] ligase: lysX (Hrd1104_12295).
2) LysW-L-glutamate <=> LysW-L-glutamyl 5-phosphate. LysW-L-glutamate + ATP <=> LysW-L-glutamyl 5-phosphate + ADP (R10930, EC 2.7.2.19). Catalysed by [amino group carrier protein]-L-2-aminoadipate/L-glutamate 6-kinase: Hrd1104_12285.
3) LysW-L-glutamyl 5-phosphate <=> LysW-L-glutamate 5-semialdehyde. LysW-L-glutamyl 5-phosphate + NADPH + H+ <=> LysW-L-glutamate 5-semialdehyde + NADP+ + Orthophosphate (R10931, EC 1.2.1.106). Catalysed by [amino group carrier protein]-6-phospho-L-2-aminoadipate/5-phospho-L-glutamate reductase: Hrd1104_12290.
4) LysW-L-glutamate 5-semialdehyde <=> LysW-L-ornithine. LysW-L-glutamate 5-semialdehyde + L-Glutamate <=> LysW-L-ornithine + 2-Oxoglutarate (R10932, EC 2.6.1.-). Catalysed by [amino-group carrier protein]-gamma-(L-lysyl/L-ornithyl)-L-glutamate aminotransferase: Hrd1104_12280.
5) LysW-L-ornithine <=> L-Ornithine. LysW-L-ornithine + H2O <=> L-Ornithine + alpha-Aminoadipate carrier protein LysW (R10933, EC 3.5.1.132). Catalysed by [amino group carrier protein]-lysine/ornithine hydrolase: Hrd1104_12275.

Molybdenum cofactor biosynthesis, GTP => molybdenum cofactor (module M00880, complete in this genome):
1) GTP <=> (8S)-3',8-Cyclo-7,8-dihydroguanosine 5'-triphosphate. GTP + S-Adenosyl-L-methionine + Reduced acceptor <=> (8S)-3',8-Cyclo-7,8-dihydroguanosine 5'-triphosphate + 5'-Deoxyadenosine + L-Methionine + Acceptor (R09394, EC 4.1.99.22). Catalysed by GTP 3',8-cyclase: moaA (Hrd1104_12020).
2) (8S)-3',8-Cyclo-7,8-dihydroguanosine 5'-triphosphate <=> Precursor Z. (8S)-3',8-Cyclo-7,8-dihydroguanosine 5'-triphosphate + H2O <=> Precursor Z + Diphosphate (R11372, EC 4.6.1.17). Catalysed by cyclic pyranopterin monophosphate synthase: moaC (Hrd1104_12015).
3) Precursor Z <=> Molybdopterin. Precursor Z + 2 Thiocarboxy-[sulfur-carrier protein] <=> Molybdopterin + 2 Sulfur-carrier protein (R09395, EC 2.8.1.12). Catalysed by molybdopterin synthase catalytic subunit: Hrd1104_12035.
4) Molybdopterin <=> Adenylated molybdopterin. ATP + Molybdopterin <=> Diphosphate + Adenylated molybdopterin (R09726, EC 2.7.7.75). Catalysed by molybdopterin adenylyltransferase: Hrd1104_05385, Hrd1104_12010.
5) Adenylated molybdopterin <=> Molybdoenzyme molybdenum cofactor. Adenylated molybdopterin + Molybdate <=> Molybdoenzyme molybdenum cofactor + AMP + H2O (R09735, EC 2.10.1.1). Catalysed by molybdopterin molybdotransferase: Hrd1104_12025, Hrd1104_12040.

Thiamine biosynthesis, archaea, AIR (+ NAD+) => TMP/TPP (module M00896, complete in this genome):
1) Glycine + NAD+ <=> ADP-5-ethyl-4-methylthiazole-2-carboxylate. NAD+ + Glycine + Hydrogen sulfide <=> Nicotinamide + ADP-5-ethyl-4-methylthiazole-2-carboxylate + 3 H2O (R12026, EC 2.4.2.59). Catalysed by sulfide-dependent adenosine diphosphate thiazole synthase: Hrd1104_02040.
2) ADP-5-ethyl-4-methylthiazole-2-carboxylate <=> 2-(2-Carboxy-4-methylthiazol-5-yl)ethyl phosphate. Reaction R10711. No gene is listed for this step.
3) New starting compound: Aminoimidazole ribotide <=> 4-Amino-2-methyl-5-(phosphooxymethyl)pyrimidine. Aminoimidazole ribotide + S-Adenosyl-L-methionine <=> 4-Amino-2-methyl-5-(phosphooxymethyl)pyrimidine + 5'-Deoxyadenosine + L-Methionine + Formate + CO (R03472, EC 4.1.99.17). Catalysed by phosphomethylpyrimidine synthase: thiC (Hrd1104_07855).
4) 4-Amino-2-methyl-5-(phosphooxymethyl)pyrimidine <=> 4-Amino-5-hydroxymethyl-2-methylpyrimidine diphosphate. ATP + 4-Amino-2-methyl-5-(phosphooxymethyl)pyrimidine <=> ADP + 4-Amino-5-hydroxymethyl-2-methylpyrimidine diphosphate (R04509, EC 2.7.4.7). Catalysed by hydroxymethylpyrimidine kinase / phosphomethylpyrimidine kinase / thiamine-phosphate diphosphorylase: thiD (Hrd1104_03805).
5) 4-Amino-5-hydroxymethyl-2-methylpyrimidine diphosphate + 2-(2-Carboxy-4-methylthiazol-5-yl)ethyl phosphate <=> Thiamin monophosphate. 4-Amino-5-hydroxymethyl-2-methylpyrimidine diphosphate + 2-(2-Carboxy-4-methylthiazol-5-yl)ethyl phosphate <=> Thiamin monophosphate + Diphosphate + CO2 (R10712, EC 2.5.1.3). Catalysed by thiamine-phosphate pyrophosphorylase: thiE (Hrd1104_10735); hydroxymethylpyrimidine kinase / phosphomethylpyrimidine kinase / thiamine-phosphate diphosphorylase: thiD.
6) Thiamin monophosphate <=> Thiamin diphosphate. ATP + Thiamin monophosphate <=> ADP + Thiamin diphosphate (R00617, EC 2.7.4.16). Catalysed by thiamine-monophosphate kinase: thiL (Hrd1104_02970).

Adenine ribonucleotide biosynthesis, IMP => ADP,ATP (module M00049, complete in this genome):
1) IMP <=> N6-(1,2-Dicarboxyethyl)-AMP. GTP + IMP + L-Aspartate <=> GDP + Orthophosphate + N6-(1,2-Dicarboxyethyl)-AMP (R01135, EC 6.3.4.4). Catalysed by adenylosuccinate synthase: Hrd1104_03200.
2) N6-(1,2-Dicarboxyethyl)-AMP <=> AMP. N6-(1,2-Dicarboxyethyl)-AMP <=> Fumarate + AMP (R01083, EC 4.3.2.2). Catalysed by adenylosuccinate lyase: Hrd1104_06195.
3) AMP <=> ADP. ATP + AMP <=> 2 ADP (R00127, EC 2.7.4.3). Catalysed by adenylate kinase: Hrd1104_01180; adenylate kinase: Hrd1104_05865.
4) ADP <=> ATP. ATP + NDP <=> ADP + Nucleoside triphosphate (R00331, EC 2.7.4.6). Catalysed by nucleoside-diphosphate kinase: Hrd1104_04285.

UDP-GlcNAc biosynthesis, prokaryotes, Fru-6P => UDP-GlcNAc (module M00909, complete in this genome):
1) D-Fructose 6-phosphate <=> D-Glucosamine 6-phosphate. L-Glutamine + D-Fructose 6-phosphate <=> L-Glutamate + D-Glucosamine 6-phosphate (R00768, EC 2.6.1.16). Catalysed by glutamine---fructose-6-phosphate transaminase (isomerizing): Hrd1104_06765, glmS (Hrd1104_08795).
2) D-Glucosamine 6-phosphate <=> alpha-D-Glucosamine 1-phosphate. alpha-D-Glucosamine 1-phosphate <=> D-Glucosamine 6-phosphate (R02060, EC 5.4.2.10). Catalysed by phosphoglucosamine mutase: glmM (Hrd1104_00865).
3) alpha-D-Glucosamine 1-phosphate <=> N-Acetyl-alpha-D-glucosamine 1-phosphate. Acetyl-CoA + alpha-D-Glucosamine 1-phosphate <=> CoA + N-Acetyl-alpha-D-glucosamine 1-phosphate (R05332, EC 2.3.1.157). Catalysed by UDP-N-acetylglucosamine diphosphorylase / glucose-1-phosphate thymidylyltransferase / UDP-N-acetylgalactosamine diphosphorylase / glucosamine-1-phosphate N-acetyltransferase / galactosamine-1-phosphate N-acetyltransferase: Hrd1104_04940.
4) N-Acetyl-alpha-D-glucosamine 1-phosphate <=> UDP-N-acetyl-alpha-D-glucosamine. UTP + N-Acetyl-alpha-D-glucosamine 1-phosphate <=> Diphosphate + UDP-N-acetyl-alpha-D-glucosamine (R00416, EC 2.7.7.23). Catalysed by UDP-N-acetylglucosamine diphosphorylase / glucose-1-phosphate thymidylyltransferase / UDP-N-acetylgalactosamine diphosphorylase / glucosamine-1-phosphate N-acetyltransferase / galactosamine-1-phosphate N-acetyltransferase: Hrd1104_04940.

C10-C20 isoprenoid biosynthesis, bacteria (module M00364, complete in this genome):
1) Dimethylallyl diphosphate + Isopentenyl diphosphate <=> Geranyl diphosphate. Dimethylallyl diphosphate + Isopentenyl diphosphate <=> Diphosphate + Geranyl diphosphate (R01658, EC 2.5.1.1). Catalysed by geranylgeranyl diphosphate synthase, type I: Hrd1104_00410, Hrd1104_04585, Hrd1104_07370.
2) Geranyl diphosphate + Isopentenyl diphosphate <=> trans,trans-Farnesyl diphosphate. Geranyl diphosphate + Isopentenyl diphosphate <=> Diphosphate + trans,trans-Farnesyl diphosphate (R02003, EC 2.5.1.10). Catalysed by geranylgeranyl diphosphate synthase, type I: Hrd1104_00410, Hrd1104_04585, Hrd1104_07370.
3) trans,trans-Farnesyl diphosphate + Isopentenyl diphosphate <=> Geranylgeranyl diphosphate. trans,trans-Farnesyl diphosphate + Isopentenyl diphosphate <=> Diphosphate + Geranylgeranyl diphosphate (R02061, EC 2.5.1.29). Catalysed by geranylgeranyl diphosphate synthase, type I: Hrd1104_00410, Hrd1104_04585, Hrd1104_07370.

Proline biosynthesis, glutamate => proline (module M00015, complete in this genome):
1) L-Glutamate <=> L-Glutamyl 5-phosphate. ATP + L-Glutamate <=> ADP + L-Glutamyl 5-phosphate (R00239, EC 2.7.2.11). Catalysed by glutamate 5-kinase: proB (Hrd1104_10530).
2) L-Glutamyl 5-phosphate <=> L-Glutamate 5-semialdehyde. L-Glutamate 5-semialdehyde + Orthophosphate + NADP+ <=> L-Glutamyl 5-phosphate + NADPH + H+ (R03313, EC 1.2.1.41). Catalysed by glutamate-5-semialdehyde dehydrogenase: Hrd1104_10535.
3) L-Glutamate 5-semialdehyde <=> (S)-1-Pyrroline-5-carboxylate. L-Glutamate 5-semialdehyde <=> (S)-1-Pyrroline-5-carboxylate + H2O (R03314). Non-enzymatic.
4) (S)-1-Pyrroline-5-carboxylate <=> L-Proline. L-Proline + NADP+ <=> (S)-1-Pyrroline-5-carboxylate + NADPH + H+ (R01251, EC 1.5.1.2). Catalysed by pyrroline-5-carboxylate reductase: Hrd1104_10525.

Pyruvate oxidation, pyruvate => acetyl-CoA (module M00307, complete in this genome):
1) Pyruvate + Thiamin diphosphate => 2-(alpha-Hydroxyethyl)thiamine diphosphate. Pyruvate + Thiamin diphosphate <=> 2-(alpha-Hydroxyethyl)thiamine diphosphate + CO2 (R00014, EC 2.2.1.6). Catalysed by acetolactate synthase I/II/III large subunit: ilvB; acetolactate synthase I/III small subunit: ilvN.
2) 2-(alpha-Hydroxyethyl)thiamine diphosphate + Enzyme N6-(lipoyl)lysine => [Dihydrolipoyllysine-residue acetyltransferase] S-acetyldihydrolipoyllysine + Thiamin diphosphate. Reaction R03270. No gene is listed for this step.
3) [Dihydrolipoyllysine-residue acetyltransferase] S-acetyldihydrolipoyllysine => Acetyl-CoA + Enzyme N6-(dihydrolipoyl)lysine. Reaction R02569. No gene is listed for this step.
- Alternative to steps 1-3: Pyruvate <=> Acetyl-CoA. Pyruvate + CoA + NAD+ <=> Acetyl-CoA + CO2 + NADH + H+ (R00209, EC 1.2.1.104). Catalysed by dihydrolipoyl dehydrogenase: lpdA (Hrd1104_05205). Alternatively: 2 Reduced ferredoxin + Acetyl-CoA + CO2 + 2 H+ <=> 2 Oxidized ferredoxin + Pyruvate + CoA (R01196, EC 1.2.7.1, 1.2.7.11). Catalysed by pyruvate ferredoxin oxidoreductase alpha subunit: Hrd1104_03140, Hrd1104_07445; pyruvate ferredoxin oxidoreductase beta subunit: Hrd1104_03145, Hrd1104_07450; pyruvate ferredoxin oxidoreductase delta subunit: Hrd1104_07440; pyruvate ferredoxin oxidoreductase gamma subunit: Hrd1104_07435; 2-oxoglutarate/2-oxoacid ferredoxin oxidoreductase subunit alpha: Hrd1104_08125; 2-oxoglutarate/2-oxoacid ferredoxin oxidoreductase subunit beta: Hrd1104_08130.
4) Enzyme N6-(dihydrolipoyl)lysine <=> Enzyme N6-(lipoyl)lysine. Enzyme N6-(dihydrolipoyl)lysine + NAD+ <=> Enzyme N6-(lipoyl)lysine + NADH + H+ (R07618, EC 1.8.1.4). Catalysed by dihydrolipoyl dehydrogenase: lpdA.

Arginine biosynthesis, ornithine => arginine (module M00844, complete in this genome):
1) Carbamoyl phosphate + L-Ornithine <=> L-Citrulline. Carbamoyl phosphate + L-Ornithine <=> Orthophosphate + L-Citrulline (R01398, EC 2.1.3.3). Catalysed by ornithine carbamoyltransferase: argF (Hrd1104_12270).
2) L-Citrulline + L-Aspartate <=> N-(L-Arginino)succinate. ATP + L-Citrulline + L-Aspartate <=> AMP + Diphosphate + N-(L-Arginino)succinate (R01954, EC 6.3.4.5). Catalysed by argininosuccinate synthase: Hrd1104_12305.
3) N-(L-Arginino)succinate <=> L-Arginine + Fumarate. N-(L-Arginino)succinate <=> Fumarate + L-Arginine (R01086, EC 4.3.2.1). Catalysed by argininosuccinate lyase: argH (Hrd1104_12300).

UDP-Gal biosynthesis, Gal => UDP-Gal (module M00554, complete in this genome):
1) alpha-D-Galactose <=> alpha-D-Galactose 1-phosphate. ATP + alpha-D-Galactose <=> ADP + alpha-D-Galactose 1-phosphate (R01092, EC 2.7.1.6). Catalysed by galactokinase: Hrd1104_08020.
2) alpha-D-Galactose 1-phosphate <=> UDP-alpha-D-galactose. UDP-glucose + alpha-D-Galactose 1-phosphate <=> D-Glucose 1-phosphate + UDP-alpha-D-galactose (R00955, EC 2.7.7.12). Catalysed by UDPglucose--hexose-1-phosphate uridylyltransferase: galT (Hrd1104_08010).

Citrate cycle (TCA cycle, Krebs cycle) (module M00009, partly present):
1) Acetyl-CoA + Oxaloacetate <=> Citrate. Reaction R00351 (Hrd1104_06505, Hrd1104_12615), as in step 1 of module M00010.
2) Citrate <=> Isocitrate. Reaction R01325 (Hrd1104_10045), as in step 2 of module M00010. Then: Reaction R01900 (Hrd1104_10045), as in step 2 of module M00010. Alternatively: Reaction R01324 (Hrd1104_10045), as in step 2 of module M00010.
3) Isocitrate <=> 2-Oxoglutarate. Reaction R01899 (Hrd1104_06115), as in step 3 of module M00010. Then: Reaction R00268 (Hrd1104_06115), as in step 3 of module M00010. Alternatively: Reaction R00267 (Hrd1104_06115), as in step 3 of module M00010.
4) 2-Oxoglutarate + Enzyme N6-(lipoyl)lysine => [Dihydrolipoyllysine-residue succinyltransferase] S-succinyldihydrolipoyllysine. Reaction R00621 then R03316 or R01700. No gene is listed for this step.
5) [Dihydrolipoyllysine-residue succinyltransferase] S-succinyldihydrolipoyllysine => Succinyl-CoA + Enzyme N6-(dihydrolipoyl)lysine. Reaction R02570. No gene is listed for this step.
6) Enzyme N6-(dihydrolipoyl)lysine <=> Enzyme N6-(lipoyl)lysine. Reaction R07618 (lpdA), as in step 4 of module M00307.
- Alternative to steps 4-5: 2-Oxoglutarate <=> Succinyl-CoA. 2 Reduced ferredoxin + Succinyl-CoA + CO2 + 2 H+ <=> 2 Oxidized ferredoxin + 2-Oxoglutarate + CoA (R01197, EC 1.2.7.11, 1.2.7.3). Catalysed by 2-oxoglutarate/2-oxoacid ferredoxin oxidoreductase subunit alpha: Hrd1104_08125; 2-oxoglutarate/2-oxoacid ferredoxin oxidoreductase subunit beta: Hrd1104_08130.
7) Succinyl-CoA <=> Succinate. ATP + Succinate + CoA <=> ADP + Orthophosphate + Succinyl-CoA (R00405, EC 6.2.1.5). Catalysed by succinyl-CoA synthetase alpha subunit: sucD (Hrd1104_04075).
8) Succinate <=> Fumarate. Quinone + Succinate <=> Hydroquinone + Fumarate (R02164, EC 1.3.5.1). Catalysed by succinate dehydrogenase flavoprotein subunit: Hrd1104_06065; succinate dehydrogenase iron-sulfur subunit: Hrd1104_06070; succinate dehydrogenase cytochrome b subunit: sdhC (Hrd1104_06080); succinate dehydrogenase membrane anchor subunit: Hrd1104_06075.
9) Fumarate <=> (S)-Malate. (S)-Malate <=> Fumarate + H2O (R01082, EC 4.2.1.2). Catalysed by fumarate hydratase, class II: Hrd1104_08280.
10) (S)-Malate <=> Oxaloacetate. Reaction R00342 or R00361. No gene is listed for this step.

Reductive pentose phosphate cycle (Calvin cycle) (module M00165, partly present):
1) CO2 + D-Ribulose 1,5-bisphosphate <=> 3-Phospho-D-glycerate. Reaction R00024. No gene is listed for this step.
2) 3-Phospho-D-glycerate <=> 3-Phospho-D-glyceroyl phosphate. Reaction R01512. No gene is listed for this step.
3) 3-Phospho-D-glyceroyl phosphate <=> D-Glyceraldehyde 3-phosphate. D-Glyceraldehyde 3-phosphate + Orthophosphate + NAD+ <=> 3-Phospho-D-glyceroyl phosphate + NADH + H+ (R01061, EC 1.2.1.12). Catalysed by glyceraldehyde 3-phosphate dehydrogenase (phosphorylating): gap (Hrd1104_01600).
4) D-Glyceraldehyde 3-phosphate <=> Glycerone phosphate (R01015, EC 5.3.1.1). Catalysed by triosephosphate isomerase (TIM): Hrd1104_02570, tpiA (Hrd1104_05835).
5) D-Glyceraldehyde 3-phosphate + Glycerone phosphate <=> D-Fructose 1,6-bisphosphate. D-Fructose 1,6-bisphosphate <=> Glycerone phosphate + D-Glyceraldehyde 3-phosphate (R01068, EC 4.1.2.13). Catalysed by fructose 1,6-bisphosphate aldolase/phosphatase: Hrd1104_12230; fructose-bisphosphate aldolase, class II: Hrd1104_06180; fructose-bisphosphate aldolase / 2-amino-3,7-dideoxy-D-threo-hept-6-ulosonate synthase: Hrd1104_09430.
6) D-Fructose 1,6-bisphosphate <=> D-Fructose 6-phosphate. D-Fructose 1,6-bisphosphate + H2O <=> D-Fructose 6-phosphate + Orthophosphate (R00762, EC 3.1.3.11). Catalysed by fructose 1,6-bisphosphate aldolase/phosphatase: Hrd1104_12230; fructose-1,6-bisphosphatase I: Hrd1104_11550.
7) D-Fructose 6-phosphate + D-Glyceraldehyde 3-phosphate <=> D-Erythrose 4-phosphate + D-Xylulose 5-phosphate. Reaction R01067 (Hrd1104_02550, Hrd1104_02555), as in step 1 of module M00007.
8) D-Erythrose 4-phosphate + Glycerone phosphate <=> Sedoheptulose 1,7-bisphosphate. Sedoheptulose 1,7-bisphosphate <=> Glycerone phosphate + D-Erythrose 4-phosphate (R01829, EC 4.1.2.13). Catalysed by fructose-bisphosphate aldolase, class II: Hrd1104_06180.
9) From the product of step 7: D-Erythrose 4-phosphate + D-Fructose 6-phosphate <=> Sedoheptulose 7-phosphate + D-Glyceraldehyde 3-phosphate. Reaction R08575 (fsa), as in step 2 of module M00007.
10) From the product of step 8: Sedoheptulose 1,7-bisphosphate <=> Sedoheptulose 7-phosphate. Reaction R01845. No gene is listed for this step.
11) Sedoheptulose 7-phosphate + D-Glyceraldehyde 3-phosphate <=> D-Ribose 5-phosphate + D-Xylulose 5-phosphate. Reaction R01641 (Hrd1104_02550, Hrd1104_02555), as in step 3 of module M00007.
12) D-Ribose 5-phosphate <=> D-Ribulose 5-phosphate. Reaction R01056 (rpiA), as in step 5 of module M00007.
13) From the product of step 11: D-Xylulose 5-phosphate <=> D-Ribulose 5-phosphate. Reaction R01529 (rpe), as in step 4 of module M00007.
14) D-Ribulose 5-phosphate <=> D-Ribulose 1,5-bisphosphate. Reaction R01523. No gene is listed for this step.

Histidine biosynthesis, PRPP => histidine (module M00026, partly present):
1) 5-Phospho-alpha-D-ribose 1-diphosphate <=> 1-(5-Phospho-D-ribosyl)-ATP. Reaction R01071. No gene is listed for this step.
2) 1-(5-Phospho-D-ribosyl)-ATP <=> Phosphoribosyl-AMP. 1-(5-Phospho-D-ribosyl)-ATP + H2O <=> Phosphoribosyl-AMP + Diphosphate (R04035, EC 3.6.1.31). Catalysed by phosphoribosyl-ATP pyrophosphohydrolase: hisE (Hrd1104_00680).
3) Phosphoribosyl-AMP <=> 5-(5-Phospho-D-ribosylaminoformimino)-1-(5-phosphoribosyl)-imidazole-4-carboxamide. Phosphoribosyl-AMP + H2O <=> 5-(5-Phospho-D-ribosylaminoformimino)-1-(5-phosphoribosyl)-imidazole-4-carboxamide (R04037, EC 3.5.4.19). Catalysed by phosphoribosyl-AMP cyclohydrolase: hisI (Hrd1104_11250).
4) 5-(5-Phospho-D-ribosylaminoformimino)-1-(5-phosphoribosyl)-imidazole-4-carboxamide <=> N-(5'-Phospho-D-1'-ribulosylformimino)-5-amino-1-(5''-phospho-D-ribosyl)-4-imidazolecarboxamide (R04640, EC 5.3.1.16). Catalysed by phosphoribosylformimino-5-aminoimidazole carboxamide ribotide isomerase: Hrd1104_10460.
5) N-(5'-Phospho-D-1'-ribulosylformimino)-5-amino-1-(5''-phospho-D-ribosyl)-4-imidazolecarboxamide <=> D-erythro-1-(Imidazol-4-yl)glycerol 3-phosphate. N-(5'-Phospho-D-1'-ribulosylformimino)-5-amino-1-(5''-phospho-D-ribosyl)-4-imidazolecarboxamide + L-Glutamine <=> D-erythro-1-(Imidazol-4-yl)glycerol 3-phosphate + 1-(5'-Phosphoribosyl)-5-amino-4-imidazolecarboxamide + L-Glutamate (R04558, EC 4.3.2.10). Catalysed by imidazole glycerol-phosphate synthase subunit HisF: hisF (Hrd1104_02460); imidazole glycerol-phosphate synthase subunit HisH: hisH (Hrd1104_11210).
6) D-erythro-1-(Imidazol-4-yl)glycerol 3-phosphate <=> 3-(Imidazol-4-yl)-2-oxopropyl phosphate. D-erythro-1-(Imidazol-4-yl)glycerol 3-phosphate <=> 3-(Imidazol-4-yl)-2-oxopropyl phosphate + H2O (R03457, EC 4.2.1.19). Catalysed by imidazoleglycerol-phosphate dehydratase: hisB (Hrd1104_10445).
7) 3-(Imidazol-4-yl)-2-oxopropyl phosphate <=> L-Histidinol phosphate. L-Histidinol phosphate + 2-Oxoglutarate <=> 3-(Imidazol-4-yl)-2-oxopropyl phosphate + L-Glutamate (R03243, EC 2.6.1.9). Catalysed by histidinol-phosphate aminotransferase: Hrd1104_05870.
